One subsystem of KBase model GCF_000025845.1, a genome-scale metabolic model of Mycoplasma crocodyli MP145: 12 reactions and 4 genes.
The model file names no subsystems; reactions are grouped by the subsystem or pathway that their identifiers have in BiGG, VMH, KEGG or MetaCyc, so a group may be only a fragment of its pathway.

reaction | equation | compartment | EC | gene rule | PMID
CoA:apo-[acyl-carrier-protein] pantetheinephosphotransferase | CoA + apo-ACP <-> Adenosine 3-5-bisphosphate + ACP | cytosol | 2.7.8.-, 2.7.8.7 | MCRO_RS02665 | -
acyl carrier protein synthase, mitochondrial | Adenosine 3-5-bisphosphate + 2 H+ + Phosphopantetheine -> H2O + CoA | cytosol | - | - | -
2,3-Dihydroxy-3-methylbutanoate:NADP+ oxidoreductase (isomerizing) | NADPH + H+ + ALCTT -> NADP + 2,3-Dihydroxy-isovalerate | cytosol | 1.1.1.86 | - | -
2,3-Dihydroxy-3-methylbutanoate hydro-lyase | 2,3-Dihydroxy-isovalerate -> H2O + 3-Methyl-2-oxobutanoate | cytosol | 4.2.1.9 | - | -
5,10-Methylenetetrahydrofolate:3-methyl-2-oxobutanoate hydroxymethyltransferase | H2O + 3-Methyl-2-oxobutanoate + 5-10-Methylenetetrahydrofolate -> Tetrahydrofolate + 2-Dehydropantoate | cytosol | 2.1.2.11 | - | -
(R)-Pantoate:NADP+ 2-oxidoreductase | NADPH + H+ + 2-Dehydropantoate -> NADP + Pantoate | cytosol | 1.1.1.169 | - | -
Pantothenate amidohydrolase | beta-Alanine + Pantoate -> H2O + PAN | cytosol | 3.5.1.22 | - | -
ATP:pantothenate 4'-phosphotransferase | ATP + PAN <-> ADP + H+ + 4-phosphopantothenate | cytosol | 2.7.1.33 | MCRO_RS00130 | -
(R)-4'-Phosphopantothenate:L-cysteine ligase | ATP + L-Cysteine + 4-phosphopantothenate -> PPi + AMP + 2 H+ + (R)-4'-Phosphopantothenoyl-L-cysteine | cytosol | 6.3.2.5, 6.3.2.51 | - | -
N-[(R)-4'-Phosphopantothenoyl]-L-cysteine carboxy-lyase | H+ + (R)-4'-Phosphopantothenoyl-L-cysteine -> CO2 + Phosphopantetheine | cytosol | 4.1.1.36 | - | -
ATP:pantetheine-4'-phosphate adenylyltransferase | ATP + Phosphopantetheine <-> PPi + Dephospho-CoA | cytosol | 2.7.7.3 | MCRO_RS02700 | -
ATP:dephospho-CoA 3'-phosphotransferase | ATP + Dephospho-CoA -> ADP + CoA + H+ | cytosol | 2.7.1.24 | MCRO_RS02845 | -

Genes: MCRO_RS02845, MCRO_RS02700, MCRO_RS02665, MCRO_RS00130

Subsystem: Pantothenate and CoA biosynthesis